Lysine degradation in Lactiplantibacillus plantarum
Subsystem of Lactobacillus plantarum strain Nizo2753 (Tjmoutinho/Lactobacillus), a genome-scale metabolic model of Lactiplantibacillus plantarum. It holds 3 reactions and 2 genes.
The model file names no subsystems; reactions are grouped by the subsystem or pathway that their identifiers have in BiGG, VMH, KEGG or MetaCyc, so a group may be only a fragment of its pathway.

1. L-3-Aminobutyryl-CoA ammonia-lyase (rxn02170_c), EC 4.3.1.14
   L-3-Aminobutyryl-CoA ⇌ NH3 + H+ + Crotonyl-CoA  (cytosol)
   Genes: 1590_._209_._peg_._2505

2. 6-Amino-2-oxohexanoate cyclation (rxn02916_c)
   2-Oxo-6-aminocaproate → H2O + H+ + delta1-Piperideine-2-carboxylate  (cytosol)

3. N2-(D-1-carboxylethyl)-L-lysine:NADP+ oxidoreductase (L-lysine-forming) (rxn00314_c), EC 1.5.1.16
   H2O + NADP + Lysopine ⇌ NADPH + Pyruvate + L-Lysine + H+  (cytosol)
   Genes: 1590_._209_._peg_._2470

Genes: 1590_._209_._peg_._2505, 1590_._209_._peg_._2470